Nitrogen metabolism - Staphylococcus aureus Bmb9393 (MRSA)
KEGG pathway saur00910
Organism: Staphylococcus aureus Bmb9393 (MRSA) (Prokaryotes > Bacteria > Bacilli > Staphylococcus)
The steps and any description are KEGG's general ones. This genome's genes are matched to them by orthology.
Class: Metabolism > Energy metabolism

Assimilatory nitrate reduction, nitrate => ammonia (module M00531, partly present)
1) Nitrate <=> Nitrite. Nitrite + Acceptor + H2O <=> Nitrate + Reduced acceptor (R00798, EC 1.7.99.-). Catalysed by nitrate reductase / nitrite oxidoreductase, alpha subunit: narG (SABB_01278); nitrate reductase / nitrite oxidoreductase, beta subunit: SABB_06294; nitrate reductase gamma subunit: narI (SABB_01281).
2) Nitrite => Ammonia. Ammonia + 3 NAD+ + 2 H2O <=> Nitrite + 3 NADH + 3 H+ (R00787, EC 1.7.1.4). Catalysed by nitrite reductase [NAD(P)H] small subunit: nasE (SABB_01276); nitrite reductase [NAD(P)H] large subunit: nasD (SABB_01275). Alternatively: Ammonia + 3 NADP+ + 2 H2O <=> Nitrite + 3 NADPH + 3 H+ (R00789, EC 1.7.1.4). Catalysed by nitrite reductase [NAD(P)H] small subunit: nasE; nitrite reductase [NAD(P)H] large subunit: nasD.

Further reactions
* Nitrate => Nitrite. Nitrate + Hydroquinone <=> Nitrite + Quinone + H2O (R09497, EC 1.7.5.1). Catalysed by nitrate reductase / nitrite oxidoreductase, alpha subunit: narG; nitrate reductase / nitrite oxidoreductase, beta subunit: SABB_06294; nitrate reductase gamma subunit: narI.
* Carbamoyl phosphate => Carbamate. ATP + Carbamate <=> ADP + Carbamoyl phosphate (R01395, EC 2.7.2.2). Catalysed by carbamate kinase: arcC2 (SABB_02041), arcC1 (SABB_02824).
* Ammonia => L-Glutamine. ATP + L-Glutamate + Ammonia <=> ADP + Orthophosphate + L-Glutamine (R00253, EC 6.3.1.2). Catalysed by glutamine synthetase: glnA (SABB_00198).
* L-Glutamate <=> Ammonia. L-Glutamate + NAD+ + H2O <=> 2-Oxoglutarate + Ammonia + NADH + H+ (R00243, EC 1.4.1.2). Catalysed by glutamate dehydrogenase: gluD (SABB_03826).
* L-Glutamate <=> Ammonia. L-Glutamate + NADP+ + H2O <=> 2-Oxoglutarate + Ammonia + NADPH + H+ (R00248, EC 1.4.1.13). Catalysed by glutamate synthase (NADPH) large chain: gltA (SABB_02164); glutamate synthase (NADPH) small chain: gltB (SABB_02163).
* L-Glutamine => L-Glutamate. 2 L-Glutamate + NADP+ <=> L-Glutamine + 2-Oxoglutarate + NADPH + H+ (R00114, EC 1.4.1.13). Catalysed by glutamate synthase (NADPH) large chain: gltA; glutamate synthase (NADPH) small chain: gltB.
* 2-Nitropropane => Nitrite. Ethylnitronate + Oxygen + Reduced FMN <=> Acetaldehyde + Nitrite + FMN + H2O (R00025, EC 1.13.12.16). Catalysed by nitronate monooxygenase: SABB_02924.
